# Cardiolipin Biosynthesis CL(11:0/18:2(9Z,11Z)/18:2(9Z,11Z)/a-21:0) (SMP0185259)

Organism: Homo sapiens
Category: Metabolite Pathway / Metabolic

## Description
Cardiolipin (CL) is an important component of the inner mitochondrial membrane where it constitutes about 20% of the total lipid composition. It is essential for the optimal function of numerous enzymes that are involved in mitochondrial energy metabolism (Wikipedia). Cardiolipin biosynthesis occurs mainly in the mitochondria, but there also exists an alternative synthesis route for CDP-diacylglycerol that takes place in the endoplasmic reticulum. This second route may supplement this pathway. All membrane-localized enzymes are coloured dark green in the image. First, dihydroxyacetone phosphate (or glycerone phosphate) from glycolysis is used by the cytosolic enzyme glycerol-3-phosphate dehydrogenase [NAD(+)] to synthesize sn-glycerol 3-phosphate. Second, the mitochondrial outer membrane enzyme glycerol-3-phosphate acyltransferase esterifies an acyl-group to the sn-1 position of sn-glycerol 3-phosphate to form 1-acyl-sn-glycerol 3-phosphate (lysophosphatidic acid or LPA). Third, the enzyme 1-acyl-sn-glycerol-3-phosphate acyltransferase converts LPA into phosphatidic acid (PA or 1,2-diacyl-sn-glycerol 3-phosphate) by esterifying an acyl-group to the sn-2 position of the glycerol backbone. PA is then transferred to the inner mitochondrial membrane to continue cardiolipin synthesis. Fourth, magnesium-dependent phosphatidate cytidylyltransferase catalyzes the conversion of PA into CDP-diacylglycerol. Fifth, CDP-diacylglycerol--glycerol-3-phosphate 3-phosphatidyltransferase synthesizes phosphatidylglycerophosphate (PGP). Sixth, phosphatidylglycerophosphatase and protein-tyrosine phosphatase dephosphorylates PGP to form phosphatidylglycerol (PG). Last, cardiolipin synthase catalyzes the synthesis of cardiolipin by transferring a phosphatidyl group from a second CDP-diacylglycerol to PG. It requires a divalent metal cation cofactor.

## Reactions among these elements
1. Dihydroxyacetone phosphate + NADH => Glycerol 3-phosphate + NAD; enzyme: Glycerol-3-phosphate dehydrogenase [NAD(+)], cytoplasmic (GPD1)

## Proteins
Glycerol-3-phosphate dehydrogenase [NAD(+)], cytoplasmic (GPD1, P21695); 1-Acyl-sn-glycerol-3-phosphate acyltransferase epsilon (AGPAT5, Q9NUQ2); Phosphatidate cytidylyltransferase 2 (CDS2, O95674); CDP-diacylglycerol--glycerol-3-phosphate 3-phosphatidyltransferase, mitochondrial (PGS1, Q32NB8); Phosphatidylglycerophosphatase and protein-tyrosine phosphatase 1 (PTPMT1, Q8WUK0); Cardiolipin synthase (CRLS1, Q9UJA2); Glycerol-3-phosphate acyltransferase

## Genes in the diagram
GPAM

## Metabolites
(9Z,11Z)-Octadecadienoyl-CoA; CDP-DG(18:2(9Z,11Z)/a-21:0); Coenzyme A; Cytidine monophosphate; Cytidine triphosphate; Dihydroxyacetone phosphate; Glycerol 3-phosphate; Hydrogen Ion; NAD; NADH; PG(16:0/16:0); Phosphate; Pyrophosphate; Undecanoyl-CoA; Water

## References
PMID 16678169, PMID 21173190, PMID 22409430, PMID 16460752, PMID 24549054, PMID 7772607, PMID 14702039, PMID 17974005